Liao2011 - Genome-scale metabolic reconstruction of Klebsiella pneumoniae (iYL1228) (BioModels BIOMD0000001094): Reactions with no subsystem (part 9 of 9)
Organism: Klebsiella pneumoniae
1314 reactions and 888 genes.

1178. tetrapeptide L,D-carboxypeptidase (periplasm) (4PCPpp)
   L-alanine-D-glutamate-meso-2,6-diaminoheptanedioate-D-alanine + H2O => L-alanine-D-glutamate-meso-2,6-diaminoheptanedioate + D-Alanine  (periplasm)

1179. N-Acetyl-D-glucosamine(anhydrous)N-Acetylmuramyl-tetrapeptide L,D-carboxypeptidase (periplasmic) (AGM4PCPpp)
   N-Acetyl-D-glucosamine(anhydrous)N-Acetylmuramyl-tetrapeptide + H2O => D-Alanine + N-Acetyl-D-glucosamine(anhydrous)N-Acetylmuramyl-tripeptide  (periplasm)

1180. N-Acetyl-D-glucosamine(anhydrous)N-Acetylmuramyl-tripeptide amidase (periplasm) (AGM3PApp)
   N-Acetyl-D-glucosamine(anhydrous)N-Acetylmuramyl-tripeptide + H2O => L-alanine-D-glutamate-meso-2,6-diaminoheptanedioate + N-Acetyl-D-glucosamine(anhydrous)N-Acetylmuramic acid  (periplasm)
   Genes: KPN_03225 or KPN_04567 or KPN_02778

1181. murein D,D-endopeptidase (murein5px4p) (periplasm) (MDDEP3pp)
   H2O + two disacharide linked murein units, pentapeptide crosslinked tetrapeptide (A2pm->D-ala) (middle of chain) => two linked disacharide pentapeptide and tetrapeptide murein units (uncrosslinked, middle of chain)  (periplasm)
   Genes: KPN_02573 or KPN_02718 or KPN_03592

1182. murein D,D-carboxypeptidase (murein5p4p) (periplasm) (MDDCP4pp), EC 3.4.16.4
   H2O + two linked disacharide pentapeptide and tetrapeptide murein units (uncrosslinked, middle of chain) => D-Alanine + two linked disacharide tetrapeptide murein units (uncrosslinked, middle of chain)  (periplasm)
   Genes: KPN_00664 or KPN_02468 or KPN_00871 or KPN_03592

1183. murein crosslinking transpeptidase 1B:(A2pm->A2pm) (periplasm) (MCTP1Bpp)
   two linked disacharide pentapeptide murein units (uncrosslinked, middle of chain) => D-Alanyl-D-alanine + two disacharide linked murein units, pentapeptide corsslinked tripeptide (A2pm->A2pm) (middle of chain)  (periplasm)
   Genes: KPN_00164 or KPN_03767

1184. murein crosslinking transpeptidase 1A:(A2pm->D-ala) (periplasm) (MCTP2App)
   three linked disacharide pentapeptide murein units (uncrosslinked, middle of chain) => 2 D-Alanine + three disacharide linked murein units (pentapeptide crosslinked tetrapeptide (A2pm->D-ala) tetrapeptide corsslinked tetrapeptide (A2pm->D-ala)) (middle of chain)  (periplasm)
   Genes: KPN_03767 or KPN_00164 or KPN_00088 or KPN_00667

1185. murein D,D-carboxypeptidase (murein5px4px4p) (periplasm) (MDDCP2pp), EC 3.4.16.4
   H2O + three disacharide linked murein units (pentapeptide crosslinked tetrapeptide (A2pm->D-ala) tetrapeptide corsslinked tetrapeptide (A2pm->D-ala)) (middle of chain) => D-Alanine + three disacharide linked murein units (tetrapeptide crosslinked tetrapeptide (A2pm->D-ala) & tetrapeptide corsslinked tetrapeptide (A2pm->D-ala)) (middle of chain)  (periplasm)
   Genes: KPN_03592 or KPN_02468 or KPN_00871 or KPN_00664

1186. murein D,D-endopeptidase (murein4px4px4p) (periplasm) (MDDEP4pp)
   H2O + three disacharide linked murein units (tetrapeptide crosslinked tetrapeptide (A2pm->D-ala) & tetrapeptide corsslinked tetrapeptide (A2pm->D-ala)) (middle of chain) => three disacharide linked murein units (tetrapeptide crosslinked tetrapeptide (A2pm->D-ala), one uncrosslinked tetrapaptide) (middle of chain)  (periplasm)
   Genes: KPN_02573 or KPN_03592 or KPN_02718

1187. murein lytic transglycosylase (murein4px4p4p) (periplasm) (MLTGY4pp)
   three disacharide linked murein units (tetrapeptide crosslinked tetrapeptide (A2pm->D-ala), one uncrosslinked tetrapaptide) (middle of chain) => N-Acetyl-D-glucosamine(anhydrous)N-Acetylmuramyl-tetrapeptide + two disacharide linked murein units, tetrapeptide corsslinked tetrapeptide (A2pm->D-ala) (middle of chain)  (periplasm)
   Genes: KPN_03036 or KPN_03395 or KPN_02305 or KPN_04847 or KPN_03164

1188. murein D,D-carboxypeptidase (murein5p5p) (periplasm) (MDDCP3pp), EC 3.4.16.4
   H2O + two linked disacharide pentapeptide murein units (uncrosslinked, middle of chain) => D-Alanine + two linked disacharide pentapeptide and tetrapeptide murein units (uncrosslinked, middle of chain)  (periplasm)
   Genes: KPN_03592 or KPN_02468 or KPN_00871 or KPN_00664

1189. murein D,D-carboxypeptidase (murein5p3p) (periplasm) (MDDCP5pp), EC 3.4.16.4
   H2O + two linked disacharide pentapeptide and tripeptide murein units (uncrosslinked, middle of chain) => D-Alanine + two linked disacharide tetrapeptide and tripeptide murein units (uncrosslinked, middle of chain)  (periplasm)
   Genes: KPN_00871 or KPN_03592 or KPN_00664 or KPN_02468

1190. murein lytic transglycosylase (murein4p3p) (periplasm) (MLTGY2pp)
   two linked disacharide tetrapeptide and tripeptide murein units (uncrosslinked, middle of chain) => N-Acetyl-D-glucosamine(anhydrous)N-Acetylmuramyl-tripeptide + N-Acetyl-D-glucosamine(anhydrous)N-Acetylmuramyl-tetrapeptide  (periplasm)
   Genes: KPN_04847 or KPN_02305 or KPN_03395 or KPN_03036 or KPN_03164

1191. murein D,D-endopeptidase (murein3px4p) (periplasm) (MDDEP2pp)
   H2O + two disacharide linked murein units, tripeptide crosslinked tetrapeptide (A2pm->D-ala) (middle of chain) => two linked disacharide tetrapeptide and tripeptide murein units (uncrosslinked, middle of chain)  (periplasm)
   Genes: KPN_02718 or KPN_03592 or KPN_02573

1192. myo-inositol 1-phosphatase (MI1PP), EC 3.1.3.25
   H2O + 1D-myo-Inositol 1-phosphate => myo-Inositol + Phosphate  (cytoplasm)
   Genes: KPN_02865

1193. murein lytic transglycosylase (murein3p3p) (periplasm) (MLTGY3pp)
   two linked disacharide tripeptide murein units (uncrosslinked, middle of chain) => 2 N-Acetyl-D-glucosamine(anhydrous)N-Acetylmuramyl-tripeptide  (periplasm)
   Genes: KPN_02305 or KPN_03164 or KPN_03395 or KPN_03036 or KPN_04847

1194. D-mannonate hydrolyase (MNNH), EC 4.2.1.8
   D-Mannonate => 2-Dehydro-3-deoxy-D-gluconate + H2O  (cytoplasm)
   Genes: KPN_02604

1195. N-methyltryptophan oxidase (MTRPOX), EC 1.5.3.2
   N-Methyltryptophan + H2O + O2 => Formaldehyde + Hydrogen peroxide + L-Tryptophan  (cytoplasm)
   Genes: KPN_01071

1196. NAD diphosphatase (NADDP), EC 3.6.1.22, 3.6.1.9
   H2O + NAD+ => AMP + 2 H+ + NMN  (cytoplasm)
   Genes: KPN_04378 or KPN_02758

1197. nicotinamide-nucleotide adenylyltransferase (NMNAT), EC 2.7.7.1, 2.7.7.18
   ATP + H+ + NMN => NAD+ + Diphosphate  (cytoplasm)
   Genes: KPN_00671 or KPN_04845

1198. NMN nucleosidase (NMNN), EC 3.2.2.14
   H2O + NMN => H+ + Nicotinamide + alpha-D-Ribose 5-phosphate  (cytoplasm)

1199. nicotinamidase (NNAM), EC 3.5.1.19
   H2O + Nicotinamide => Nicotinate + Ammonium  (cytoplasm)
   Genes: KPN_01202

1200. NADH dehydrogenase (ubiquinone-8 ) (NADH5)
   H+ + NADH + Ubiquinone-8 => NAD+ + Ubiquinol-8  (cytoplasm)
   Genes: KPN_01106

1201. NAD kinase (NADK), EC 2.7.1.23
   ATP + NAD+ => ADP + H+ + NADP+  (cytoplasm)
   Genes: KPN_02937

1202. NAD nucleosidase (NADN), EC 3.2.2.5, 3.2.2.6, 3.5.1.-
   H2O + NAD+ => ADPribose + H+ + Nicotinamide  (cytoplasm)

1203. ADPribose diphosphatase (ADPRDP), EC 3.6.1.13
   ADPribose + H2O => AMP + 2 H+ + alpha-D-Ribose 5-phosphate  (cytoplasm)
   Genes: KPN_03768

1204. NADPH Quinone Reductase (Ubiquinone-8) (NADPHQR2)
   H+ + NADPH + Ubiquinone-8 => NADP+ + Ubiquinol-8  (cytoplasm)
   Genes: KPN_03442

1205. NAD transhydrogenase (NADTRHD), EC 1.6.1.1, 1.6.1.2, 1.6.1.3
   NAD+ + NADPH => NADH + NADP+  (cytoplasm)
   Genes: KPN_04251 or (KPN_01527 and KPN_01526)

1206. nucleoside-diphosphate kinase (ATP:GDP) (NDPK1), EC 2.7.4.6
   ATP + GDP <=> ADP + GTP  (cytoplasm)
   Genes: KPN_02848 or KPN_00456

1207. nucleoside-diphosphate kinase (ATP:UDP) (NDPK2), EC 2.7.4.6
   ATP + UDP <=> ADP + UTP  (cytoplasm)
   Genes: KPN_00456 or KPN_02848

1208. Nucleoside triphosphate pyrophosphorylase (utp) (NTPP8), EC 3.6.1.8, 3.6.1.9
   H2O + UTP => H+ + Diphosphate + UMP  (cytoplasm)
   Genes: KPN_03125

1209. NADH:flavorubredoxin oxidoreductase (NHFRBO), EC 1.7.1.14
   H+ + NADH + 2 Nitric oxide => H2O + Nitrous oxide + NAD+  (cytoplasm)
   Genes: KPN_03045 and KPN_03046

1210. nitric oxide dioxygenase (NODOx), EC 1.14.12.17
   NADH + 2 Nitric oxide + 2 O2 => H+ + NAD+ + 2 Nitrate  (cytoplasm)
   Genes: KPN_02877

1211. nitric oxide dioxygenase (NODOy), EC 1.14.12.17
   NADPH + 2 Nitric oxide + 2 O2 => H+ + NADP+ + 2 Nitrate  (cytoplasm)
   Genes: KPN_02877

1212. 5'-nucleotidase (XMP) (NTD10pp), EC 3.1.3.5
   H2O + Xanthosine 5'-phosphate => Phosphate + Xanthosine  (periplasm)
   Genes: KPN_04442 or KPN_00461

1213. 5'-nucleotidase (IMP) (NTD11pp), EC 3.1.3.5, 3.1.3.99
   H2O + IMP => Inosine + Phosphate  (periplasm)
   Genes: KPN_04442 or KPN_00461

1214. 5'-nucleotidase (dIMP) (periplasm) (NTD12pp)
   dIMP + H2O => Deoxyinosine + Phosphate  (periplasm)
   Genes: KPN_04442 or KPN_00461

1215. 5'-nucleotidase (dUMP) (NTD1pp), EC 3.1.3.5, 3.1.3.89
   dUMP + H2O => Deoxyuridine + Phosphate  (periplasm)
   Genes: KPN_04442 or KPN_00461

1216. 5'-nucleotidase (dCMP) (NTD3pp), EC 3.1.3.5, 3.1.3.89
   dCMP + H2O => Deoxycytidine + Phosphate  (periplasm)
   Genes: KPN_00461 or KPN_04442

1217. 5'-nucleotidase (CMP) (NTD4), EC 3.1.3.5, 3.1.3.91
   CMP + H2O => Cytidine + Phosphate  (cytoplasm)
   Genes: KPN_03106

1218. cytidine deaminase (CYTD), EC 3.5.4.5
   Cytidine + H2O + H+ => Ammonium + Uridine  (cytoplasm)
   Genes: KPN_02584

1219. Cytidine hydrolase (CYTDH), EC 3.2.2.3, 3.2.2.8
   Cytidine + H2O => Cytosine + D-Ribose  (cytoplasm)
   Genes: KPN_00025 or KPN_01912

1220. Cytosine deaminase (CSND), EC 3.5.4.1
   Cytosine + H2O + H+ => Ammonium + Uracil  (cytoplasm)
   Genes: KPN_03751 or KPN_00632

1221. cytidine kinase (GTP) (CYTDK2), EC 2.7.1.213, 2.7.1.48
   Cytidine + GTP => CMP + GDP + H+  (cytoplasm)
   Genes: KPN_02519

1222. 5'-nucleotidase (CMP) (NTD4pp), EC 3.1.3.5, 3.1.3.91
   CMP + H2O => Cytidine + Phosphate  (periplasm)
   Genes: KPN_00461 or KPN_04442

1223. 5'-nucleotidase (dTMP) (NTD5pp), EC 3.1.3.35, 3.1.3.5, 3.1.3.89
   dTMP + H2O => Phosphate + Thymidine  (periplasm)
   Genes: KPN_00461 or KPN_04442

1224. 5'-nucleotidase (dAMP) (NTD6pp), EC 3.1.3.5, 3.1.3.89
   dAMP + H2O => Deoxyadenosine + Phosphate  (periplasm)
   Genes: KPN_00461 or KPN_04442

1225. 5'-nucleotidase (AMP) (NTD7), EC 3.1.3.5
   AMP + H2O => Adenosine + Phosphate  (cytoplasm)
   Genes: KPN_03106

1226. 5'-nucleotidase (AMP) (NTD7pp), EC 3.1.3.5
   AMP + H2O => Adenosine + Phosphate  (periplasm)
   Genes: KPN_00461 or KPN_04442

1227. 5'-nucleotidase (dGMP) (NTD8pp), EC 3.1.3.5, 3.1.3.89
   dGMP + H2O => Deoxyguanosine + Phosphate  (periplasm)
   Genes: KPN_04442 or KPN_00461

1228. 5'-nucleotidase (GMP) (NTD9pp), EC 3.1.3.5
   GMP + H2O => Guanosine + Phosphate  (periplasm)
   Genes: KPN_00461 or KPN_04442

1229. nucleoside-triphosphatase (ATP) (NTP1), EC 3.6.1.15, 3.6.1.3, 3.6.1.5
   ATP + H2O => ADP + H+ + Phosphate  (cytoplasm)
   Genes: KPN_04558

1230. nucleoside-triphosphatase (ITP) (NTP10), EC 3.6.1, 3.6.1.5
   H2O + ITP => H+ + IDP + Phosphate  (cytoplasm)
   Genes: KPN_04849 or KPN_04558

1231. nucleoside-triphosphatase (dITP) (NTP11)
   dITP + H2O => dIDP + H+ + Phosphate  (cytoplasm)
   Genes: KPN_04849

1232. nucleoside-triphosphatase (XTP) (NTP12), EC 3.6.1
   H2O + XTP => H+ + Phosphate + XDP  (cytoplasm)
   Genes: KPN_04849

1233. nucleoside-triphosphatase (GTP) (NTP3), EC 3.6.1.15, 3.6.1.5, 3.6.5.1
   GTP + H2O => GDP + H+ + Phosphate  (cytoplasm)
   Genes: KPN_04558

1234. Nucleoside triphosphate pyrophosphorylase (ditp) (NTPP10), EC 3.6.1.-, 3.6.1.66
   dITP + H2O => dIMP + H+ + Diphosphate  (cytoplasm)
   Genes: KPN_03388

1235. 5'-nucleotidase (dIMP) (NTD12)
   dIMP + H2O => Deoxyinosine + Phosphate  (cytoplasm)
   Genes: KPN_02681 or KPN_03106

1236. Nucleoside triphosphate pyrophosphorylase (xtp) (NTPP11), EC 3.6.1.-, 3.6.1.66
   H2O + XTP => H+ + Diphosphate + Xanthosine 5'-phosphate  (cytoplasm)
   Genes: KPN_03388

1237. Nucleoside triphosphate pyrophosphorylase (gtp) (NTPP2), EC 3.6.1.-, 3.6.1.8, 3.6.1.9
   GTP + H2O => GMP + H+ + Diphosphate  (cytoplasm)
   Genes: KPN_03125 or KPN_00103

1238. Nucleoside triphosphate pyrophosphorylase (atp) (NTPP6), EC 3.6.1.8, 3.6.1.9
   ATP + H2O => AMP + H+ + Diphosphate  (cytoplasm)
   Genes: KPN_03125

1239. Nucleoside triphosphate pyrophosphorylase (itp) (NTPP9), EC 3.6.1.-, 3.6.1.8, 3.6.1.9
   H2O + ITP => H+ + IMP + Diphosphate  (cytoplasm)
   Genes: KPN_03388

1240. Nucleoside triphosphate tripolyhydrolase (NTPTP2)
   GTP + H2O => Guanosine + Inorganic triphosphate  (cytoplasm)
   Genes: KPN_00175

1241. nitrite Reductase (NADH) (NTRIR2x), EC 1.7.1.15, 1.7.1.4
   5 H+ + 3 NADH + Nitrite => 2 H2O + 3 NAD+ + Ammonium  (cytoplasm)
   Genes: KPN_03752 and KPN_03753

1242. Octadecenoyl-coa cis-trans isomerization (ODECOAI)
   Octadecenoyl-CoA (n-C18:1CoA) => trans-Octadec-2-enoyl-CoA  (cytoplasm)
   Genes: KPN_04340

1243. orotidine-5'-phosphate decarboxylase (OMPDC), EC 4.1.1.23
   H+ + Orotidine 5'-phosphate => CO2 + UMP  (cytoplasm)
   Genes: KPN_01277

1244. Phenethylamine oxidase (PEAMNOpp), EC 1.4.3.21, 1.4.3.22, 1.4.3.4
   H2O + O2 + Phenethylamine => Hydrogen peroxide + Ammonium + Phenylacetaldehyde  (periplasm)
   Genes: KPN_01467

1245. phosphoethanolamine transferase (c-C16:1) (PETNT161pp)
   KDO(2)-lipid (A) + phosphatidylethanolamine (dihexadec-9enoyl, n-C16:1) => 1,2-Diacyl-sn-glycerol (dihexadec-9-enoyl, n-C16:1) + phosphoethanolamine KDO(2)-lipid (A)  (periplasm)
   Genes: KPN_03904

1246. phosphoethanolamine transferase (c-C16:1) (PETNT181pp)
   KDO(2)-lipid (A) + phosphatidylethanolamine (dioctadec-11-enoyl, n-C18:1) => 1,2-Diacyl-sn-glycerol (dioctadec-11-enoyl, n-C18:1) + phosphoethanolamine KDO(2)-lipid (A)  (periplasm)
   Genes: KPN_03904

1247. Phosphoglycolate phosphatase (PGLYCP), EC 3.1.3.18
   2-Phosphoglycolate + H2O => Glycolate + Phosphate  (cytoplasm)
   Genes: KPN_03756

1248. phosphatidylglycerol phosphate phosphatase (periplasm, n-C14:0) (PGPP120pp), EC 3.1.3.27
   H2O + Phosphatidylglycerophosphate (didodecanoyl, n-C12:0) => Phosphatidylglycerol (didodecanoyl, n-C12:0) + Phosphate  (periplasm)
   Genes: KPN_00370 or KPN_01274

1249. phosphatidylglycerol phosphate phosphatase (periplasm, n-C14:0) (PGPP140pp)
   H2O + Phosphatidylglycerophosphate (ditetradecanoyl, n-C14:0) => Phosphatidylglycerol (ditetradecanoyl, n-C14:0) + Phosphate  (periplasm)
   Genes: KPN_01274 or KPN_00370

1250. phosphatidylglycerol phosphate phosphatase (periplasm, n-C14:1) (PGPP141pp)
   H2O + Phosphatidylglycerophosphate (ditetradec-7-enoyl, n-C14:1) => Phosphatidylglycerol (ditetradec-7-enoyl, n-C14:1) + Phosphate  (periplasm)
   Genes: KPN_01274 or KPN_00370

1251. phosphatidylglycerol phosphate phosphatase (periplasm, n-C16:0) (PGPP160pp), EC 3.1.3.27
   H2O + Phosphatidylglycerophosphate (dihexadecanoyl, n-C16:0) => Phosphatidylglycerol (dihexadecanoyl, n-C16:0) + Phosphate  (periplasm)
   Genes: KPN_00370 or KPN_01274

1252. phosphatidylglycerol phosphate phosphatase (periplasm, n-C16:1) (PGPP161pp), EC 3.1.3.27
   H2O + Phosphatidylglycerophosphate (dihexadec-9-enoyl, n-C16:1) => Phosphatidylglycerol (dihexadec-9-enoyl, n-C16:1) + Phosphate  (periplasm)
   Genes: KPN_01274 or KPN_00370

1253. phosphatidylglycerol phosphate phosphatase (periplasm, n-C18:0) (PGPP180pp), EC 3.1.3.27
   H2O + Phosphatidylglycerophosphate (dioctadecanoyl, n-C18:0) => Phosphatidylglycerol (dioctadecanoyl, n-C18:0) + Phosphate  (periplasm)
   Genes: KPN_00370 or KPN_01274

1254. phosphatidylglycerol phosphate phosphatase (periplasm, n-C18:1) (PGPP181pp), EC 3.1.3.27
   H2O + Phosphatidylglycerophosphate (dioctadec-11-enoyl, n-C18:1) => Phosphatidylglycerol (dioctadec-11-enoyl, n-C18:1) + Phosphate  (periplasm)
   Genes: KPN_00370 or KPN_01274

1255. Phenylalanyl-tRNA synthetase (PHETRS), EC 6.1.1.20
   ATP + L-Phenylalanine + tRNA(Phe) => AMP + L-Phenylalanyl-tRNA(Phe) + Diphosphate  (cytoplasm)
   Genes: KPN_02175 and KPN_02176

1256. Phospholipase A1 (phosphatidylethanolamine, n-C12:0) (periplasm) (PLIPA1E120pp)
   H2O + phosphatidylethanolamine (didodecanoyl, n-C12:0) => 2-Acyl-sn-glycero-3-phosphoethanolamine (n-C12:0) + Dodecanoate (n-C12:0) + H+  (periplasm)
   Genes: KPN_04316

1257. Phospholipase A1 (phosphatidylethanolamine, n-C14:0) (periplasm) (PLIPA1E140pp)
   H2O + phosphatidylethanolamine (ditetradecanoyl, n-C14:0) => 2-Acyl-sn-glycero-3-phosphoethanolamine (n-C14:0) + H+ + tetradecanoate (n-C14:0)  (periplasm)
   Genes: KPN_04316

1258. Phospholipase A1 (phosphatidylethanolamine, n-C14:1) (periplasm) (PLIPA1E141pp)
   H2O + phosphatidylethanolamine (ditetradec-7-enoyl, n-C14:1) => 2-Acyl-sn-glycero-3-phosphoethanolamine (n-C14:1) + H+ + tetradecenoate (n-C14:1)  (periplasm)
   Genes: KPN_04316

1259. Phospholipase A1 (phosphatidylethanolamine, n-C16:0) (periplasm) (PLIPA1E160pp), EC 3.1.1.32
   H2O + phosphatidylethanolamine (dihexadecanoyl, n-C16:0) => 2-Acyl-sn-glycero-3-phosphoethanolamine (n-C16:0) + H+ + Hexadecanoate (n-C16:0)  (periplasm)
   Genes: KPN_04316

1260. Phospholipase A1 (phosphatidylethanolamine, n-C16:1) (periplasm) (PLIPA1E161pp)
   H2O + phosphatidylethanolamine (dihexadec-9enoyl, n-C16:1) => 2-Acyl-sn-glycero-3-phosphoethanolamine (n-C16:1) + H+ + Hexadecenoate (n-C16:1)  (periplasm)
   Genes: KPN_04316

1261. Phospholipase A1 (phosphatidylethanolamine, n-C18:0) (periplasm) (PLIPA1E180pp), EC 3.1.1.32
   H2O + phosphatidylethanolamine (dioctadecanoyl, n-C18:0) => 2-Acyl-sn-glycero-3-phosphoethanolamine (n-C18:0) + H+ + octadecanoate (n-C18:0)  (periplasm)
   Genes: KPN_04316

1262. Phospholipase A1 (phosphatidylethanolamine, n-C18:1) (periplasm) (PLIPA1E181pp)
   H2O + phosphatidylethanolamine (dioctadec-11-enoyl, n-C18:1) => 2-Acyl-sn-glycero-3-phosphoethanolamine (n-C18:1) + H+ + octadecenoate (n-C18:1)  (periplasm)
   Genes: KPN_04316

1263. Phospholipase A2 (phosphatidylethanolamine, n-C12:0) (periplasm) (PLIPA2E120pp)
   H2O + phosphatidylethanolamine (didodecanoyl, n-C12:0) => 1-Acyl-sn-glycero-3-phosphoethanolamine (n-C12:0) + Dodecanoate (n-C12:0) + H+  (periplasm)
   Genes: KPN_04316

1264. Lysophospholipase L1 (2-acylglycerophosphoethanolamine, n-C12:0) (periplasm) (LPLIPAL1E120pp)
   1-Acyl-sn-glycero-3-phosphoethanolamine (n-C12:0) + H2O => Dodecanoate (n-C12:0) + sn-Glycero-3-phosphoethanolamine + H+  (periplasm)
   Genes: KPN_00472

1265. Glycerophosphodiester phosphodiesterase (Glycerophosphoethanolamine) (GPDDA2pp), EC 3.1.4.2, 3.1.4.46
   sn-Glycero-3-phosphoethanolamine + H2O => Ethanolamine + Glycerol 3-phosphate + H+  (periplasm)
   Genes: KPN_02645

1266. Phospholipase A2 (phosphatidylethanolamine, n-C14:0) (periplasm) (PLIPA2E140pp)
   H2O + phosphatidylethanolamine (ditetradecanoyl, n-C14:0) => 1-Acyl-sn-glycero-3-phosphoethanolamine (n-C14:0) + H+ + tetradecanoate (n-C14:0)  (periplasm)
   Genes: KPN_04316

1267. Lysophospholipase L1 (2-acylglycerophosphoethanolamine, n-C14:0) (periplasm) (LPLIPAL1E140pp)
   1-Acyl-sn-glycero-3-phosphoethanolamine (n-C14:0) + H2O => sn-Glycero-3-phosphoethanolamine + H+ + tetradecanoate (n-C14:0)  (periplasm)
   Genes: KPN_00472

1268. Phospholipase A2 (phosphatidylethanolamine, n-C14:1) (periplasm) (PLIPA2E141pp)
   H2O + phosphatidylethanolamine (ditetradec-7-enoyl, n-C14:1) => 1-Acyl-sn-glycero-3-phosphoethanolamine (n-C14:1) + H+ + tetradecenoate (n-C14:1)  (periplasm)
   Genes: KPN_04316

1269. Lysophospholipase L1 (2-acylglycerophosphoethanolamine, n-C14:1) (periplasm) (LPLIPAL1E141pp)
   1-Acyl-sn-glycero-3-phosphoethanolamine (n-C14:1) + H2O => sn-Glycero-3-phosphoethanolamine + H+ + tetradecenoate (n-C14:1)  (periplasm)
   Genes: KPN_00472

1270. Phospholipase A2 (phosphatidylethanolamine, n-C16:0) (periplasm) (PLIPA2E160pp)
   H2O + phosphatidylethanolamine (dihexadecanoyl, n-C16:0) => 1-Acyl-sn-glycero-3-phosphoethanolamine (n-C16:0) + H+ + Hexadecanoate (n-C16:0)  (periplasm)
   Genes: KPN_04316

1271. Lysophospholipase L1 (2-acylglycerophosphoethanolamine, n-C16:0) (periplasm) (LPLIPAL1E160pp)
   1-Acyl-sn-glycero-3-phosphoethanolamine (n-C16:0) + H2O => sn-Glycero-3-phosphoethanolamine + H+ + Hexadecanoate (n-C16:0)  (periplasm)
   Genes: KPN_00472

1272. Phospholipase A2 (phosphatidylethanolamine, n-C16:1) (periplasm) (PLIPA2E161pp)
   H2O + phosphatidylethanolamine (dihexadec-9enoyl, n-C16:1) => 1-Acyl-sn-glycero-3-phosphoethanolamine (n-C16:1) + H+ + Hexadecenoate (n-C16:1)  (periplasm)
   Genes: KPN_04316

1273. Lysophospholipase L1 (2-acylglycerophosphoethanolamine, n-C16:1) (periplasm) (LPLIPAL1E161pp)
   1-Acyl-sn-glycero-3-phosphoethanolamine (n-C16:1) + H2O => sn-Glycero-3-phosphoethanolamine + H+ + Hexadecenoate (n-C16:1)  (periplasm)
   Genes: KPN_00472

1274. Phospholipase A2 (phosphatidylethanolamine, n-C18:0) (periplasm) (PLIPA2E180pp)
   H2O + phosphatidylethanolamine (dioctadecanoyl, n-C18:0) => 1-Acyl-sn-glycero-3-phosphoethanolamine (n-C18:0) + H+ + octadecanoate (n-C18:0)  (periplasm)
   Genes: KPN_04316

1275. Lysophospholipase L1 (2-acylglycerophosphoethanolamine, n-C18:0) (periplasm) (LPLIPAL1E180pp)
   1-Acyl-sn-glycero-3-phosphoethanolamine (n-C18:0) + H2O => sn-Glycero-3-phosphoethanolamine + H+ + octadecanoate (n-C18:0)  (periplasm)
   Genes: KPN_00472

1276. Phospholipase A2 (phosphatidylethanolamine, n-C18:1) (periplasm) (PLIPA2E181pp)
   H2O + phosphatidylethanolamine (dioctadec-11-enoyl, n-C18:1) => 1-Acyl-sn-glycero-3-phosphoethanolamine (n-C18:1) + H+ + octadecenoate (n-C18:1)  (periplasm)
   Genes: KPN_04316

1277. Lysophospholipase L1 (2-acylglycerophosphoethanolamine, n-C18:1) (periplasm) (LPLIPAL1E181pp)
   1-Acyl-sn-glycero-3-phosphoethanolamine (n-C18:1) + H2O => sn-Glycero-3-phosphoethanolamine + H+ + octadecenoate (n-C18:1)  (periplasm)
   Genes: KPN_00472

1278. inorganic diphosphatase (PPA), EC 3.6.1.1
   H2O + Diphosphate => H+ + 2 Phosphate  (cytoplasm)
   Genes: KPN_04621 or KPN_03106 or KPN_02827

1279. polyphosphate kinase (PPKr)
   ATP + Phosphate <=> ADP + Diphosphate  (cytoplasm)
   Genes: KPN_02826

1280. Phosphonate hydrogenase (periplasm) (PPTHpp)
   H2O + Phosphonate => H2 + Phosphate  (periplasm)
   Genes: KPN_00327

1281. phospho-L-serine phosphatase (periplasmic) (PSP_Lpp), EC 3.1.3.3
   H2O + O-Phospho-L-serine => Phosphate + L-Serine  (periplasm)
   Genes: KPN_04442

1282. phospho-L-threonine phosphatase (periplasmic) (PTHRpp), EC 3.1.3
   H2O + L-Threonine O-3-phosphate => Phosphate + L-Threonine  (periplasm)
   Genes: KPN_04442

1283. quinol monooxygenase (Ubiquinol-8) (QMO2)
   2 O2 + Ubiquinol-8 => 2 H+ + 2 Superoxide anion + Ubiquinone-8  (cytoplasm)
   Genes: KPN_03443

1284. ribose 5-phosphate phosphatase (R5PPpp)
   H2O + alpha-D-Ribose 5-phosphate => Phosphate + D-Ribose  (periplasm)
   Genes: KPN_04442

1285. ribitol dehydrogenase (RBTDG), EC 1.1.1.56
   NAD+ + Ribitol <=> H+ + NADH + D-Ribulose  (cytoplasm)
   Genes: KPN_02546

1286. D-ribulokinase (RBK_D)
   ATP + D-Ribulose => ADP + H+ + D-Ribulose 5-phosphate  (cytoplasm)
   Genes: KPN_02547

1287. L-rhamnose isomerase (RMI), EC 5.3.1.14
   L-Rhamnose <=> L-Rhamnulose  (cytoplasm)
   Genes: KPN_04212

1288. rhamnulokinase (RMK), EC 2.7.1.5
   ATP + L-Rhamnulose => ADP + H+ + L-Rhamnulose 1-phosphate  (cytoplasm)
   Genes: KPN_04213

1289. Sulfate adenyltransferase (SADT2), EC 2.7.7.4
   ATP + GTP + H2O + Sulfate => Adenosine 5'-phosphosulfate + GDP + Phosphate + Diphosphate  (cytoplasm)
   Genes: KPN_03113 and KPN_03114

1290. adenylyl-sulfate kinase (ADSK), EC 2.7.1.25
   Adenosine 5'-phosphosulfate + ATP => ADP + H+ + 3'-Phosphoadenylyl sulfate  (cytoplasm)
   Genes: KPN_03112

1291. sarcosine oxidase (SARCOX), EC 1.5.3.1
   H2O + O2 + Sarcosine => Formaldehyde + Glycine + Hydrogen peroxide  (cytoplasm)
   Genes: KPN_01071

1292. succinyl-diaminopimelate desuccinylase (SDPDS), EC 3.5.1.18
   H2O + N-Succinyl-LL-2,6-diaminoheptanedioate => LL-2,6-Diaminoheptanedioate + Succinate  (cytoplasm)
   Genes: KPN_02805

1293. Selenophosphate synthase (SELNPS), EC 2.7.9.3
   ATP + H2O + Selenide => AMP + Phosphate + Selenophosphate  (cytoplasm)
   Genes: KPN_01207

1294. D-serine deaminase (SERD_D), EC 4.3.1.18
   D-Serine => Ammonium + Pyruvate  (cytoplasm)
   Genes: KPN_04081

1295. superoxide dismutase (SPODMpp), EC 1.15.1.1
   2 H+ + 2 Superoxide anion => Hydrogen peroxide + O2  (periplasm)
   Genes: KPN_01985

1296. L(+)-tartrate dehydratase (TARTD), EC 4.2.1.32
   L-tartrate => H2O + Oxaloacetate  (cytoplasm)
   Genes: KPN_03640 and KPN_03639

1297. tetradecenoyl-coa cis-trans isomerization (TDECOAI)
   Tetradecenoyl-CoA (n-C14:1CoA) => trans-Tetradec-2-enoyl-CoA  (cytoplasm)
   Genes: KPN_04340

1298. L-allo-Threonine Aldolase (THRA2i)
   L-Allo-threonine => Acetaldehyde + Glycine  (cytoplasm)
   Genes: KPN_00903 or KPN_02876

1299. thiamine kinase (TMK), EC 2.7.1.89
   ATP + Thiamin => ADP + H+ + Thiamin monophosphate  (cytoplasm)
   Genes: KPN_01103

1300. thiaminase (TMN), EC 3.5.99.2
   H2O + Thiamin => 4-Amino-5-hydroxymethyl-2-methylpyrimidine + 4-Methyl-5-(2-hydroxyethyl)-thiazole + H+  (cytoplasm)
   Genes: KPN_01799

1301. hydroxymethylpyrimidine kinase (ATP) (HMPK1), EC 2.7.1.49
   4-Amino-5-hydroxymethyl-2-methylpyrimidine + ATP => 4-Amino-2-methyl-5-phosphomethylpyrimidine + ADP + H+  (cytoplasm)
   Genes: KPN_02760 or KPN_02550

1302. hydroxyethylthiazole kinase (HETZK), EC 2.7.1.50
   4-Methyl-5-(2-hydroxyethyl)-thiazole + ATP => 4-Methyl-5-(2-phosphoethyl)-thiazole + ADP + H+  (cytoplasm)
   Genes: KPN_02551

1303. alpha,alpha-trehalase (periplasm) (TREHpp), EC 3.2.1.28
   H2O + Trehalose => 2 D-Glucose  (periplasm)
   Genes: KPN_02303

1304. Tyramine:oxygen oxidoreductase(deaminating)(flavin-containing) (periplasm) (TYROXDApp), EC 1.4.3.21, 1.4.3.22, 1.4.3.4
   H2O + O2 + Tyramine => 4-Hydroxyphenylacetaldehyde + Hydrogen peroxide + Ammonium  (periplasm)
   Genes: KPN_01467

1305. phospho-L-tyrosine phosphatase (periplasmic) (TYRPpp)
   H2O + Phosphotyrosine => Phosphate + L-Tyrosine  (periplasm)
   Genes: KPN_04442

1306. tyrosyl-tRNA synthetase (TYRTRS), EC 6.1.1.1
   ATP + tRNA(Tyr) + L-Tyrosine => AMP + Diphosphate + L-Tyrosyl-tRNA(Tyr)  (cytoplasm)
   Genes: KPN_01975

1307. UDP-N-acetyl-D-galactosamine pyrophosphohydrolase (periplasm) (UACGALPpp), EC 3.6.1.45
   H2O + UDP-N-acetyl-D-galactosamine => N-Acetyl-D-galactosamine 1-phosphate + 2 H+ + UMP  (periplasm)
   Genes: KPN_00461

1308. 5'-nucleotidase (UMP) (NTD2pp), EC 3.1.3.5
   H2O + UMP => Phosphate + Uridine  (periplasm)
   Genes: KPN_04442 or KPN_00461

1309. UDP-N-acetyl-D-glucosamine pyrophosphohydrolase (periplasm) (UACGAMPpp), EC 3.6.1.45
   H2O + UDP-N-acetyl-D-glucosamine => N-Acetyl-D-glucosamine 1-phosphate + 2 H+ + UMP  (periplasm)
   Genes: KPN_00461

1310. UDPgalactose pyrophosphohydrolase (UDPGALPpp), EC 3.6.1.45
   H2O + UDPgalactose => alpha-D-Galactose 1-phosphate + 2 H+ + UMP  (periplasm)
   Genes: KPN_00461

1311. D-galactose 1-phosphatase (GAL1PPpp), EC 3.1.3.94
   alpha-D-Galactose 1-phosphate + H2O => D-Galactose + Phosphate  (periplasm)
   Genes: KPN_01027

1312. UDPglucose pyrophosphohydrolase (UDPGPpp), EC 3.6.1.45, 3.6.1.8, 3.6.1.9
   H2O + UDPglucose => D-Glucose 1-phosphate + 2 H+ + UMP  (periplasm)
   Genes: KPN_00461

1313. Glucose-1-phosphatase (G1PPpp), EC 3.1.3.10
   D-Glucose 1-phosphate + H2O => D-Glucose + Phosphate  (periplasm)
   Genes: KPN_01027

1314. UDP-D-glucuronate pyrophosphohydrolase (periplasm) (UGLCURPpp)
   H2O + UDP-D-glucuronate => D-Glucuronate 1-phosphate + 2 H+ + UMP  (periplasm)
   Genes: KPN_00461